Lreu_MM2_3 (Lactobacillus_reuteri_MM41A_GEM): Anaplerotic Reactions
Organism: Limosilactobacillus reuteri
4 reactions and 8 genes.
The model file names no subsystems; reactions are grouped by the subsystem or pathway that their identifiers have in BiGG, VMH, KEGG or MetaCyc, so a group may be only a fragment of its pathway.

- L-Malate + NAD+ → CO2 + NADH + Pyruvate in the cytosol. Malic enzyme (NAD) (EC 1.1.1.38, 1.1.1.39), encoded by HMPREF0535_RS01020.
- H2O + Diphosphate → H+ + 2 Phosphate in the cytosol. Inorganic diphosphatase (EC 3.6.1.1), encoded by HMPREF0535_RS07205 or (HMPREF0535_RS08050 or b2744_missing or b4226_missing).
- H2O + Inorganic triphosphate → H+ + Phosphate + Diphosphate in the cytosol. Inorganic triphosphatase (EC 3.6.1.25), encoded by (HMPREF0535_RS08050 or b2744_missing) or (lp_0841_missing or HMPREF0535_RS08050 or HMPREF0535_RS05845).
- ATP + Oxaloacetate → ADP + CO2 + Phosphoenolpyruvate in the cytosol. phosphoenolpyruvate carboxykinase (EC 4.1.1.49), encoded by HMPREF0535_RS08440.

Genes: HMPREF0535_RS01020, HMPREF0535_RS07205, HMPREF0535_RS08050, b2744_missing, b4226_missing, lp_0841_missing, HMPREF0535_RS05845, HMPREF0535_RS08440